Alanine, aspartate and glutamate metabolism in Pseudomonas syringae pv. tomato (strain DC3000)
Subsystem of Path2Models BMID000000140383, a genome-scale metabolic model of Pseudomonas syringae pv. tomato (strain DC3000). It holds 30 reactions and 29 genes.
The model assigns no subsystems; reactions are grouped by the KEGG pathway of their KEGG reaction, so a group may be only a fragment of its pathway. Arrows are two-way because the pipeline did not curate directions.

- H2O + L-glutamine zwitterion + 5-phosphoribosyl diphosphate <=> diphosphate(3-) + 5-phosphonato-D-ribosylaminium(1-) + L-glutamate in the intracellular. 5-phosphoribosylamine:diphosphate phospho-alpha-D-ribosyltransferase (glutamate-amidating) (EC 2.4.2.14), encoded by purF [PSPTO_3811].
- H2O + 2 ATP + L-glutamine zwitterion + bicarbonate <=> 2 H(+) + carbamoyl phosphate(2-) + 2 ADP + L-glutamate + phosphate in the intracellular. hydrogen-carbonate:L-glutamine amido-ligase (ADP-forming, carbamate-phosphorylating) (EC 6.3.5.5), encoded by carB [PSPTO_4501] or carA [PSPTO_4502].
- H(+) + N-carbamoyl-L-aspartate(2-) + phosphate <=> carbamoyl phosphate(2-) + L-aspartate(1-) in the intracellular. carbamoyl-phosphate:L-aspartate carbamoyltransferase (EC 2.1.3.2), encoded by PSPTO_RS26070 [PSPTO_5040].
- H(+) + IMP(2-) + L-aspartate(1-) + GTP <=> 2 H(+) + GDP(2-) + N(6)-(1,2-dicarboxylatoethyl)-AMP(4-) + phosphate in the intracellular. IMP:L-aspartate ligase (GDP-forming) (EC 6.3.4.4), encoded by PSPTO_RS25530 [PSPTO_4937].
- AMP + fumarate(2-) <=> N(6)-(1,2-dicarboxylatoethyl)-AMP(4-) in the intracellular. N6-(1,2-dicarboxyethyl)AMP AMP-lyase (fumarate-forming) (EC 4.3.2.2), encoded by purB [PSPTO_3360].
- H2O + ATP + L-glutamine zwitterion + L-aspartate(1-) <=> H(+) + diphosphate(3-) + AMP + L-asparagine zwitterion + L-glutamate in the intracellular. L-aspartate:L-glutamine amido-ligase (AMP-forming) (EC 6.3.5.4), encoded by PSPTO_RS08520 [PSPTO_1633] or PSPTO_RS28505 [PSPTO_5501] or PSPTO_RS26470 [PSPTO_5121] or gltB [PSPTO_5123].
- NH4(+) + L-aspartate(1-) <=> L-asparagine zwitterion + H2O in the intracellular. L-Asparagine amidohydrolase (EC 3.5.1.1, 3.5.1.38, 3.5.5.4), encoded by PSPTO_RS28505 [PSPTO_5501] or PSPTO_RS08520 [PSPTO_1633].
- H(+) + diphosphate(3-) + AMP + L-asparagine zwitterion <=> NH4(+) + ATP + L-aspartate(1-) in the intracellular. L-aspartate:ammonia ligase (AMP-forming) (EC 6.3.1.1, 6.3.5.4), encoded by PSPTO_RS08520 [PSPTO_1633] or PSPTO_RS28505 [PSPTO_5501].
- H2O + dioxygen + L-aspartate(1-) <=> NH4(+) + hydrogen peroxide + oxaloacetate in the intracellular. L-Aspartic acid:oxygen oxidoreductase (deaminating) (EC 1.4.3.15, 1.4.3.16, 1.4.3.2), encoded by nadB [PSPTO_4225].
- NH4(+) + fumarate(2-) <=> L-aspartate(1-) in the intracellular. L-Aspartate ammonia-lyase (EC 3.5.1.38, 4.3.1.1), encoded by aspA [PSPTO_5499].
- oxaloacetate + L-glutamate <=> 2-oxoglutarate + L-aspartate(1-) in the intracellular. L-Aspartate:2-oxoglutarate aminotransferase (EC 2.6.1.1), encoded by PSPTO_RS15115 [PSPTO_2925] or PSPTO_RS09265 [PSPTO_1779].
- pyruvate + L-glutamate <=> 2-oxoglutarate + L-alanine zwitterion in the intracellular. L-Alanine:2-oxoglutarate aminotransferase (EC 2.6.1.2), encoded by PSPTO_RS09265 [PSPTO_1779] or PSPTO_RS15115 [PSPTO_2925].
- H(+) + 2-oxoglutarate + L-glutamine zwitterion + NADPH <=> NADP(+) + 2 L-glutamate in the intracellular. L-Glutamate:NADP+ oxidoreductase (transaminating) (EC 1.4.1.13), encoded by PSPTO_RS26470 [PSPTO_5121] or gltB [PSPTO_5123] or PSPTO_RS15115 [PSPTO_2925] or PSPTO_RS19455 [PSPTO_3757] or PSPTO_RS08520 [PSPTO_1633].
- H(+) + NADH(2-) + 2-oxoglutarate + L-glutamine zwitterion <=> NAD(+) + 2 L-glutamate in the intracellular. L-glutamate:NAD+ oxidoreductase (transaminating) (EC 1.4.1.14), encoded by PSPTO_RS26470 [PSPTO_5121] or gltB [PSPTO_5123] or PSPTO_RS15115 [PSPTO_2925] or PSPTO_RS19455 [PSPTO_3757] or PSPTO_RS08520 [PSPTO_1633].
- H2O + NAD(+) + L-glutamate <=> H(+) + NADH(2-) + NH4(+) + 2-oxoglutarate in the intracellular. L-glutamate:NAD+ oxidoreductase (deaminating) (EC 1.4.1.2, 1.4.1.3, 1.4.1.4), encoded by PSPTO_RS19455 [PSPTO_3757] or PSPTO_RS15115 [PSPTO_2925] or PSPTO_RS26470 [PSPTO_5121] or gltB [PSPTO_5123].
- 4-oxobutanoate + L-glutamate <=> 4-aminobutanoate + 2-oxoglutarate in the intracellular. 4-aminobutanoate:2-oxoglutarate aminotransferase (EC 2.6.1.19), encoded by gabT [PSPTO_0259].
- 4-oxobutanoate + L-alanine zwitterion <=> 4-aminobutanoate + pyruvate in the intracellular. 4-aminobutyrate transaminase (pyruvate dependent) (EC 2.6.1.-, 2.6.1.96), encoded by gabT [PSPTO_0259].
- pyruvate + glycine <=> L-alanine zwitterion + glyoxylate in the intracellular. L-Alanine:glyoxylate aminotransferase (EC 2.6.1.44), encoded by PSPTO_RS09265 [PSPTO_1779].
- H2O + L-alanine zwitterion + NAD(+) <=> H(+) + NADH(2-) + NH4(+) + pyruvate in the intracellular. L-Alanine:NAD+ oxidoreductase (deaminating) (EC 1.4.1.1), encoded by PSPTO_RS09265 [PSPTO_1779].
- 2 H(+) + NADH(2-) + succinate(2-) <=> 4-oxobutanoate + H2O + NAD(+) in the intracellular. Succinate-semialdehyde:NAD+ oxidoreductase (EC 1.2.1.16, 1.2.1.24), encoded by PSPTO_RS01365 [PSPTO_0257] or PSPTO_RS13855 [PSPTO_2680].
- 2 H2O + (S)-1-pyrroline-5-carboxylate + NAD(+) <=> H(+) + NADH(2-) + L-glutamate in the intracellular. (S)-1-pyrroline-5-carboxylate:NAD+ oxidoreductase (EC 1.5.1.-, 1.5.1.12), encoded by putA [PSPTO_5017].
- H(+) + L-glutamine zwitterion + ADP + phosphate <=> NH4(+) + ATP + L-glutamate in the intracellular. L-Glutamate:ammonia ligase (ADP-forming) (EC 6.3.1.2), encoded by glnA [PSPTO_0359] or PSPTO_RS09995 [PSPTO_1921] or PSPTO_RS27430 [PSPTO_5309] or PSPTO_RS27435 [PSPTO_5310] or glsB [PSPTO_2488].
- H2O + L-glutamine zwitterion <=> NH4(+) + L-glutamate in the intracellular. L-Glutamine amidohydrolase (EC 1.4.1.13, 1.4.7.1, 3.5.1.2, 3.5.1.38, 4.3.3.6, 6.3.5.4, 6.3.5.5), encoded by glsB [PSPTO_2488] or glnA [PSPTO_0359] or PSPTO_RS09995 [PSPTO_1921] or PSPTO_RS27430 [PSPTO_5309] or PSPTO_RS27435 [PSPTO_5310].
- 2 H2O + (S)-1-pyrroline-5-carboxylate + NADP(+) <=> H(+) + NADPH + L-glutamate in the intracellular. (S)-1-pyrroline-5-carboxylate:NADP+ oxidoreductase (EC 1.5.1.12), encoded by putA [PSPTO_5017].
- L-glutamine zwitterion + beta-D-fructofuranose 6-phosphate(2-) <=> 2-ammonio-2-deoxy-D-glucopyranose 6-phosphate(1-) + L-glutamate in the intracellular. L-glutamine:D-fructose-6-phosphate isomerase (deaminating) (EC 2.6.1.16), encoded by glmS [PSPTO_5595] or PSPTO_RS08905 [PSPTO_1704] or PSPTO_RS24195 [PSPTO_4675].
- H2O + NADP(+) + L-glutamate <=> H(+) + NH4(+) + 2-oxoglutarate + NADPH in the intracellular. L-Glutamate:NADP+ oxidoreductase (deaminating) (EC 1.4.1.13, 1.4.1.2, 1.4.1.3, 1.4.1.4), encoded by PSPTO_RS15115 [PSPTO_2925] or PSPTO_RS19455 [PSPTO_3757] or PSPTO_RS26470 [PSPTO_5121] or gltB [PSPTO_5123].
- 2 H(+) + succinate(2-) + NADPH <=> 4-oxobutanoate + H2O + NADP(+) in the intracellular. Succinate-semialdehyde:NADP+ oxidoreductase (EC 1.2.1.16, 1.2.1.79), encoded by PSPTO_RS01365 [PSPTO_0257] or PSPTO_RS13855 [PSPTO_2680].
- pyruvate + L-aspartate(1-) <=> L-alanine zwitterion + oxaloacetate in the intracellular. L-alanine:oxaloacetate aminotransferase (EC 2.6.1.12), encoded by PSPTO_RS09265 [PSPTO_1779].
- H(+) + diphosphate(3-) + AMP + (N(omega)-L-arginino)succinate(1-) <=> L-citrulline zwitterion + ATP + L-aspartate(1-) in the intracellular. L-Citrulline:L-aspartate ligase (AMP-forming) (EC 6.3.4.5), encoded by PSPTO_RS21535 [PSPTO_4155].
- L-argininium(1+) + fumarate(2-) <=> (N(omega)-L-arginino)succinate(1-) in the intracellular. 2-(Nomega-L-arginino)succinate arginine-lyase (fumarate-forming) (EC 4.3.2.1), encoded by argH [PSPTO_0125].